Model Exported from COBRA Toolbox (emilpaulitz/PCM): Shikimate Pathway
Organism: an organism or community that the file does not name
7 reactions and 4 genes.

reaction | equation | compartment | EC | gene rule | PMID
5-O-(1-Carboxyvinyl)-3-phosphoshikimate phosphate-lyase (chorismate-forming) | 5-Enolpyruvyl-shikimate-3-phosphate → Orthophosphate + Chorismate | chloroplast | 4.2.3.5 | - | -
Phosphoenolpyruvate:D-erythrose-4-phosphate C-(1-carboxyvinyl)transferase (phosphate hydrolysing, 2-carboxy-2-oxoethyl-forming) | H2O, water + Phosphoenolpyruvate + Erythrose 4-phosphate ⇌ Orthophosphate + 3-Deoxy-D-arabino-heptulosonate-7-phosphate | chloroplast | 2.5.1.54 | AXG93_4346s1040 | -
2-Dehydro-3-deoxy-D-arabino-heptonate 7-phosphate phosphate-lyase (cyclyzing) | 3-Deoxy-D-arabino-heptulosonate-7-phosphate → Orthophosphate + 3-Dehydroquinate | chloroplast | 4.2.3.4 | AXG93_4324s1570 | -
3-dehydroquinate hydro-lyase | 3-Dehydroquinate ⇌ H2O, water + 3-Dehydroshikimate | chloroplast | 4.2.1.10 | - | -
shikimate:NADP+ 3-oxidoreductase | Nicotinamide adenine dinucleotide phosphate - reduced + H+, proton + 3-Dehydroshikimate → Nicotinamide adenine dinucleotide phosphate + Shikimate | chloroplast | 1.1.1.25, 1.1.1.282 | - | -
SA kinase | Adenosine 5-triphosphate + Shikimate → Adenosine 5-diphosphate + H+, proton + Shikimate 3-phosphate | chloroplast | 2.7.1.71 | AXG93_4139s1080 | -
phosphoenolpyruvate:3-phosphoshikimate 5-O-(1-carboxyvinyl)-transferase | Phosphoenolpyruvate + Shikimate 3-phosphate ⇌ Orthophosphate + 5-Enolpyruvyl-shikimate-3-phosphate | chloroplast | 2.5.1.19 | AXG93_93s1370 | -

Genes: AXG93_4346s1040, AXG93_4324s1570, AXG93_93s1370, AXG93_4139s1080